One subsystem of R_intestinalis_L182 (cumbof/muODE), a genome-scale metabolic model of an organism or community that the file does not name: 13 reactions and 2 genes.

1. thymidine:phosphate deoxy-alpha-D-ribosyltransferase, EC 2.4.2.2, 2.4.2.4
   Phosphate + Thymidine <-> Thymine + deoxyribose-1-phosphate  (cytosol)
   Genes: LR027880_1_1924
   KEGG R01570; MetaNetX MNXR104887

2. Deoxyguanosine:orthophosphate ribosyltransferase, EC 2.4.2.2, 2.4.2.4
   Phosphate + Deoxyguanosine <-> Guanine + deoxyribose-1-phosphate  (cytosol)
   Genes: LR027880_1_1562 or LR027880_1_1924
   KEGG R01969; MetaNetX MNXR103346

3. deoxyuridine:orthophosphate 2-deoxy-D-ribosyltransferase, EC 2.4.2.2, 2.4.2.4
   Phosphate + Deoxyuridine <-> Uracil + deoxyribose-1-phosphate  (cytosol)
   Genes: LR027880_1_1562 or LR027880_1_1924
   KEGG R02484; MetaNetX MNXR97818

4. Uridine:phosphate alpha-D-ribosyltransferase, EC 2.4.2.2, 2.4.2.4
   Phosphate + Uridine <-> Uracil + Ribose 1-phosphate  (cytosol)
   Genes: LR027880_1_1924
   KEGG R01876; MetaNetX MNXR103377

5. Cytidine:orthophosphate alpha-D-ribosyltransferase, EC 2.4.2.2, 2.4.2.4
   Phosphate + Cytidine <-> Ribose 1-phosphate + Cytosine  (cytosol)
   Genes: LR027880_1_1924
   KEGG R02296; MetaNetX MNXR103376

6. 5-fluorouridine:phosphate alpha-D-ribosyltransferase, EC 2.4.2.3, 2.4.2.2
   Ribose 1-phosphate + 5-FU <-> Phosphate + 5-Fluorouridine  (cytosol)
   Genes: LR027880_1_1924
   KEGG R08229; MetaNetX MNXR111790

7. Deoxyinosine:orthophosphate ribosyltransferase, EC 2.4.2.2, 2.4.2.4
   Phosphate + Deoxyinosine <-> HYXN + deoxyribose-1-phosphate  (cytosol)
   Genes: LR027880_1_1562 or LR027880_1_1924
   KEGG R02748; MetaNetX MNXR103348

8. 5-fluorodeoxyuridine:phosphate deoxy-alpha-D-ribosyltransferase, EC 2.4.2.2, 2.4.2.4
   deoxyribose-1-phosphate + 5-FU <-> Phosphate + Floxuridine  (cytosol)
   Genes: LR027880_1_1924
   KEGG R08230; MetaNetX MNXR111791

9. Cytidine aminohydrolase, EC 3.5.4.5
   H2O + H+ + Cytidine -> NH3 + Uridine  (cytosol)
   KEGG R01878; MetaNetX MNXR97039

10. Pyrimidine-nucleoside:orthophosphate alpha-D-ribosyltransferase, EC 2.4.2.2, 2.4.2.4
   Phosphate + N-D-Ribosylpyrimidine -> H+ + Ribose 1-phosphate + Pyrimidine  (cytosol)
   Genes: LR027880_1_1924
   KEGG R02298; MetaNetX MNXR107431

11. Deoxycytidine aminohydrolase, EC 3.5.4.5
   H2O + H+ + Deoxycytidine -> NH3 + Deoxyuridine  (cytosol)
   KEGG R02485; MetaNetX MNXR97207

12. 5'-deoxy-5-fluorocytidine aminohydrolase, EC 3.5.4.5
   H2O + H+ + 5'-Deoxy-5-fluorocytidine -> NH3 + Doxifluridine  (cytosol)
   KEGG R08221; MetaNetX MNXR111785

13. 5'-deoxy-5-fluorouridine:phosphate deoxy-alpha-D-ribosyltransferase, EC 2.4.2.2, 2.4.2.4
   Phosphate + Doxifluridine <-> 5-FU + 5-Deoxyribose-1-phosphate  (cytosol)
   Genes: LR027880_1_1924
   KEGG R08222; MetaNetX MNXR111786

Genes: LR027880_1_1924, LR027880_1_1562

Subsystem: pyrimidine deoxyribonucleosides degradation